EMBL GEMs Lactobacillus farciminis KCTC 3681 DSM 20184: Methionine Metabolism
Organism: Lactobacillus farciminis KCTC 3681 DSM 20184
22 reactions and 10 genes.
The model file names no subsystems; reactions are grouped by the subsystem or pathway that their identifiers have in BiGG, VMH, KEGG or MetaCyc, so a group may be only a fragment of its pathway.

reaction | equation | compartment | EC | gene rule | PMID
Homoserine O trans acetylase | Acetyl-CoA + L-Homoserine <=> Coenzyme A + O Acetyl L homoserine | cytosol | 2.3.1.31 | LF20184_RS03330 [WP_010020665_1] | -
O acetylhomoserine  thiol  lyase | Hydrogen sulfide + O Acetyl L homoserine => Acetate + H+ + L-Homocysteine | cytosol | 2.5.1.49 | LF20184_RS00880 [WP_010018960_1] | -
Adenosylhomocysteinase | S-Adenosyl-L-homocysteine + H2O <=> Adenosine + L-Homocysteine | cytosol | 3.3.1.1 | - | -
Homocysteine S-methyltransferase | S-Adenosyl-L-methionine + L-Homocysteine => S-Adenosyl-L-homocysteine + H+ + L-Methionine | cytosol | 2.1.1.10 | mmuM [WP_010018140_1] | -
S-adenosylhomocysteine nucleosidase | S-Adenosyl-L-homocysteine + H2O => Adenine + S-Ribosyl-L-homocysteine | cytosol | 3.2.2.9 | LF20184_RS07915 [WP_010020101_1] | -
S-ribosylhomocysteine cleavage enzyme | S-Ribosyl-L-homocysteine => 4,5-dihydroxy-2,3-pentanedione + L-Homocysteine | cytosol | 4.4.1.21 | LF20184_RS05445 [WP_010019432_1] | -
4,5-dihydroxy-2,3-pentanedione cyclization (spontaneous) | 4,5-dihydroxy-2,3-pentanedione => H2O + 4-hydroxy-5-methyl-3(2H)-furanone | cytosol | - | none (spontaneous) | -
Homocysteine Methyltransferase | L-Homocysteine + S-Methyl-L-methionine => H+ + 2 L-Methionine | cytosol | 2.1.1.10 | mmuM [WP_010018140_1] | -
Methionine adenosyltransferase | ATP + H2O + L-Methionine => S-Adenosyl-L-methionine + Phosphate + Diphosphate | cytosol | 2.5.1.6 | metK [WP_010019196_1] | -
Methionine oxidation (spontaneous) | Hydrogen peroxide + L-Methionine => H2O + L-Methionine Sulfoxide | cytosol | - | none (spontaneous) | -
L-methionine-S-oxide reductase | L-Methionine Sulfoxide + Reduced thioredoxin => H2O + L-Methionine + Oxidized thioredoxin | cytosol | 1.8.4.14 | msrB [WP_010019735_1] | -
Methionine oxidation 2 (spontaneous) | Hydrogen peroxide + L-Methionine => H2O + L-methionine-R-sulfoxide | cytosol | - | none (spontaneous) | -
L-methionine-R-sulfoxide reductase | L-methionine-R-sulfoxide + Reduced thioredoxin => H2O + L-Methionine + Oxidized thioredoxin | cytosol | 1.8.4.14 | msrB [WP_010019735_1] | -
Methionine synthase | 5-Methyltetrahydrofolate + L-Homocysteine => H+ + L-Methionine + 5,6,7,8-Tetrahydrofolate | cytosol | 2.1.1.13 | metE [WP_010020938_1] | -
METS | 5-Methyltetrahydrofolate + L-Homocysteine => L-Methionine + 5,6,7,8-Tetrahydrofolate | cytosol | 2.1.1.13 | metE [WP_010020938_1] | -
Metb1 | L-Cysteine + O Acetyl L homoserine => Acetate + L-Cystathionine + H+ | cytosol | 2.5.1.48 | LF20184_RS00880 [WP_010018960_1] | -
Cystathionine g lyase | L-Cystathionine + H2O => 2-Oxobutanoate + L-Cysteine + Ammonium | cytosol | 4.4.1.1 | LF20184_RS00880 [WP_010018960_1] | -
O-succinylhomoserine lyase (L-cysteine) | L-Cysteine + O-Succinyl-L-homoserine => L-Cystathionine + H+ + Succinate | cytosol | 2.5.1.48 | LF20184_RS00880 [WP_010018960_1] | -
Cystathionine b-lyase | L-Cystathionine + H2O => L-Homocysteine + Ammonium + Pyruvate | cytosol | 4.4.1.8 | LF20184_RS12360 [WP_010018027_1] or LF20184_RS05460 [WP_010019435_1] | -
Homoserine O-succinyltransferase | L-Homoserine + Succinyl-CoA => Coenzyme A + O-Succinyl-L-homoserine | cytosol | 2.3.1.46 | LF20184_RS03330 [WP_010020665_1] | -
O-succinylhomoserine lyase (H2S) | Hydrogen sulfide + O-Succinyl-L-homoserine => H+ + L-Homocysteine + Succinate | cytosol | 2.5.1.48 | LF20184_RS00880 [WP_010018960_1] | -
O succinylhomoserine lyase  elimination   reversible | H2O + O-Succinyl-L-homoserine => 2-Oxobutanoate + H+ + Ammonium + Succinate | cytosol | 4.2.99.9 | LF20184_RS00880 [WP_010018960_1] or LF20184_RS05460 [WP_010019435_1] | -

Genes: LF20184_RS07915, LF20184_RS00880, LF20184_RS12360, LF20184_RS05460, mmuM, LF20184_RS03330, metK, metE, msrB, LF20184_RS05445